Glutamate metabolism in Bacteroides fragilis HMW 610
Subsystem of AGORA2 Bacteroides fragilis HMW 610, a genome-scale metabolic model of Bacteroides fragilis HMW 610, version 2.01. It holds 13 reactions and 23 genes.

1. D-Glutamate hydro-lyase (cyclizing) (GLUHL)
   D-Glutamate <=> 5-Oxo-D-proline + Water  (cytosol)
   Genes: HMPREF1203_RS12270 or WP_005781586.1 or WP_005781592.1

2. glutamate racemase (GLUR), EC 5.1.1.3
   D-Glutamate <=> L-glutamate  (cytosol)
   Genes: 1073386.3.3612.peg

3. L-Alanine Transaminase (ALATA_L), EC 2.6.1.2
   2-Oxoglutarate + L-alanine <=> L-glutamate + Pyruvate  (cytosol)
   Genes: 1073386.3.2625.peg

4. ATP:L-glutamate 1-phosphotransferase (G1PT)
   ATP + L-glutamate + proton <=> ADP + L-Glutamyl 1-phosphate  (cytosol)
   Genes: HMPREF1203_RS15325 or WP_005807633.1

5. Glutamine Synthetase (GLNS), EC 6.3.1.2
   ATP + L-glutamate + Ammonium => ADP + L-glutamine + proton + hydrogenphosphate  (cytosol)
   Genes: 1073386.3.3064_19.peg or 1073386.3.490_18.peg or 1073386.3.860_19.peg

6. glutaminase (GLUN), EC 1.4.1.13, 1.4.7.1, 3.5.1.2, 3.5.1.38, 4.3.3.6, 6.3.4.2, 6.3.5.2, 6.3.5.4, 6.3.5.5
   L-glutamine + Water => L-glutamate + Ammonium  (cytosol)
   Genes: 1073386.3.4300.peg

7. Glutamate Decarboxylase (GLUDC), EC 4.1.1.15
   L-glutamate + proton => 4-Aminobutanoate + Carbon dioxide  (cytosol)
   Genes: (WP_005779031.1 or HMPREF1203_RS02730) or WP_005779381.1

8. glutamate dehydrogenase (NAD) (GLUDxi), EC 1.4.1.4
   L-glutamate + Water + Nicotinamide adenine dinucleotide => 2-Oxoglutarate + proton + Nicotinamide adenine dinucleotide - reduced + Ammonium  (cytosol)
   Genes: 1073386.3.1857_6_8.peg or 1073386.3.1882_6.peg

9. glutamate dehydrogenase (NADP) (GLUDy), EC 1.4.1.4
   L-glutamate + Water + Nicotinamide adenine dinucleotide phosphate <=> 2-Oxoglutarate + proton + Nicotinamide adenine dinucleotide phosphate - reduced + Ammonium  (cytosol)
   Genes: 1073386.3.1857_6_8.peg

10. L-Glutamate:NADP+ oxidoreductase (transaminating) (GLUOX), EC 1.4.1.13
   2 L-glutamate + Nicotinamide adenine dinucleotide phosphate <=> 2-Oxoglutarate + L-glutamine + proton + Nicotinamide adenine dinucleotide phosphate - reduced  (cytosol)
   Genes: (HMPREF1203_RS18240 or HMPREF1203_RS08200) and HMPREF1203_RS18245

11. glutamate synthase (NADH2) (GLUSx), EC 1.4.1.13
   2-Oxoglutarate + L-glutamine + proton + Nicotinamide adenine dinucleotide - reduced => 2 L-glutamate + Nicotinamide adenine dinucleotide  (cytosol)
   Genes: 1073386.3.3099_2.peg or 1073386.3.853_1.peg or 1073386.3.854_2.peg

12. 1-pyrroline-5-carboxylate dehydrogenase (P5CD), EC 1.5.1.12
   1-Pyrroline-5-carboxylate + 2 Water + Nicotinamide adenine dinucleotide => L-glutamate + proton + Nicotinamide adenine dinucleotide - reduced  (cytosol)
   Genes: HMPREF1203_RS12930

13. 1-pyrroline-5-carboxylate dehydrogenase (PUTA3), EC 1.5.1.12
   L-Glutamate 5-semialdehyde + Water + Nicotinamide adenine dinucleotide => L-glutamate + 2 proton + Nicotinamide adenine dinucleotide - reduced  (cytosol)
   Genes: HMPREF1203_RS12930

Genes: 1073386.3.2625.peg, HMPREF1203_RS15325, WP_005807633.1, 1073386.3.3064_19.peg, 1073386.3.490_18.peg, 1073386.3.860_19.peg, WP_005779031.1, HMPREF1203_RS02730, WP_005779381.1, 1073386.3.1857_6_8.peg, 1073386.3.1882_6.peg, HMPREF1203_RS12270, WP_005781586.1, WP_005781592.1, 1073386.3.4300.peg, HMPREF1203_RS18240, HMPREF1203_RS08200, HMPREF1203_RS18245, 1073386.3.3612.peg, 1073386.3.3099_2.peg, 1073386.3.853_1.peg, 1073386.3.854_2.peg, HMPREF1203_RS12930